DNA replication - Lactobacillus helveticus H9
KEGG pathway lhh03030
Organism: Lactobacillus helveticus H9 (Prokaryotes > Bacteria > Bacilli > Lactobacillus)
Derived from the reference map by orthology, which does not show that the pathway is active here.
Class: Genetic Information Processing > Replication and repair

A complex network of interacting proteins and enzymes is required for DNA replication. Generally, DNA replication follows a multistep enzymatic pathway. At the DNA replication fork, a DNA helicase (DnaB or MCM complex) precedes the DNA synthetic machinery and unwinds the duplex parental DNA in cooperation with the SSB or RPA. On the leading strand, replication occurs continuously in a 5 to 3 direction, whereas on the lagging strand, DNA replication occurs discontinuously by synthesis and joining of short Okazaki fragments. In prokaryotes, the leading strand replication apparatus consists of a DNA polymerase (pol III core), a sliding clamp (beta), and a clamp loader (gamma delta complex). The DNA primase (DnaG) is needed to form RNA primers. Normally, during replication of the lagging-strand DNA template, an RNA primer is removed either by an RNase H or by the 5 to 3 exonuclease activity of DNA pol I, and the DNA ligase joins the Okazaki fragments. In eukaryotes, three DNA polymerases (alpha, delta, and epsilon) have been identified. DNA primase forms a permanent complex with DNA polymerase alpha. PCNA and RFC function as a clamp and a clamp loader. FEN 1 and RNase H1 remove the RNA from the Okazaki fragments and DNA ligase I joins the DNA.

Genes
  LBH_0605: DNA polymerase III alpha chain [K02342; EC 2.7.7.7]
  LBH_1473: DNA polymerase III [K02342; EC 2.7.7.7]
  LBH_0857: DNA-directed DNA polymerase III alpha subunit [K02337; EC 2.7.7.7]
  LBH_1109: DNA polymerase subunit III [K03763; EC 2.7.7.7]
  LBH_0321: DNA polymerase III, gamma/tau subunit [K02343; EC 2.7.7.7]
  LBH_0327: DNA polymerase III, delta subunit [K02341; EC 2.7.7.7]
  LBH_0742: DNA-directed DNA polymerase III delta subunit [K02340; EC 2.7.7.7]
  LBH_0002: DNA polymerase III Beta chain [K02338; EC 2.7.7.7]
  LBH_0012: Replicative DNA helicase DnaB [K02314; EC 5.6.2.3]
  LBH_1061: DNA primase [K02316; EC 2.7.7.101]
  LBH_0008: Single-stranded DNA-binding protein [K03111]
  LBH_0106: Ribonuclease H1 [K03469; EC 3.1.26.4]
  rnhB (LBH_0880): Ribonuclease HII [K03470; EC 3.1.26.4]
  LBH_1351: DNA polymerase I [K02335; EC 2.7.7.7]
  LBH_0444: DNA ligase [K01972; EC 6.5.1.2]
